Glycosphingolipid biosynthesis - ganglio series in Nocardiopsis dassonvillei (strain ATCC 23218 / DSM 43111 / IMRU 509 / JCM 7437 / NCTC 10488)
Subsystem of Path2Models BMID000000141947, a genome-scale metabolic model of Nocardiopsis dassonvillei (strain ATCC 23218 / DSM 43111 / IMRU 509 / JCM 7437 / NCTC 10488). It holds 2 reactions and 1 gene.
The model assigns no subsystems; reactions are grouped by the KEGG pathway of their KEGG reaction, so a group may be only a fragment of its pathway. Arrows are two-way because the pipeline did not curate directions.

1. (N-Acetylneuraminyl)-galactosylglucosylceramide N-acetylgalactosaminyltransferase (MNXR56880_i), EC 2.4.1.165, 2.4.1.92
   H(+) + UDP + beta-D-GalNAc-(1->4)-[alpha-Neu5Ac-(2->3)]-beta-D-Gal-(1->4)-beta-D-Glc-(1<->1')-Cer <-> UDP-N-acetyl-alpha-D-galactosamine + alpha-N-acetylneuraminyl-(2->3)-alpha-D-galactosyl-(1->4)-beta-D-glucosyl-(1<->1)-ceramide  (intracellular)
   Genes: Ndas_0578
   KEGG R04584, R04615

2. N-Acetyl-D-galactosaminyl-(N-acetylneuraminyl)-D-galactosyl-D- glucosylceramide N-acetylhexosaminohydrolase (MNXR59672_i), EC 3.2.1.52
   H2O + beta-D-GalNAc-(1->4)-[alpha-Neu5Ac-(2->3)]-beta-D-Gal-(1->4)-beta-D-Glc-(1<->1')-Cer <-> N-acetyl-D-galactosamine + alpha-N-acetylneuraminyl-(2->3)-alpha-D-galactosyl-(1->4)-beta-D-glucosyl-(1<->1)-ceramide  (intracellular)
   Genes: Ndas_0578
   KEGG R04586, R06004